# RNA polymerase - Haemophilus influenzae 477
KEGG pathway hiw03020
Organism: Haemophilus influenzae 477 (Prokaryotes > Bacteria > other Gammaproteobacteria > Haemophilus)
The steps and any description are KEGG's general ones. This genome's genes are matched to them by orthology.
Class: Genetic Information Processing > Transcription

Genes
* rpoB (NTHI477_01624): DNA-directed RNA polymerase subunit beta [K03043; EC 2.7.7.6]
* rpoC (NTHI477_01623): DNA-directed RNA polymerase subunit beta' [K03046; EC 2.7.7.6]
* rpoA (NTHI477_00903): DNA-directed RNA polymerase subunit alpha [K03040; EC 2.7.7.6]
* rpoZ (NTHI477_01026): DNA-directed RNA polymerase subunit omega [K03060; EC 2.7.7.6]
